Reactions with no subsystem in Staphylococcus aureus subsp aureus 112808A
Subsystem of AGORA2 Staphylococcus aureus subsp aureus 112808A, a genome-scale metabolic model of Staphylococcus aureus subsp aureus 112808A, version 2.01. It holds 15 reactions and 20 genes.

1. ATP synthase (four protons for one ATP), EC 3.6.3.14
   ADP [cytosol] + 4 H+ [extracellular space] + phosphate [cytosol] → ATP [cytosol] + H2O [cytosol] + 3 H+ [cytosol]
   Genes: M140OLGA_RS05165 and unknown gene and M140OLGA_RS05155 and unknown genes and M140OLGA_RS05160 and M140OLGA_RS05175 and M140OLGA_RS05170 and unknown gene

2. cytochrome oxidase bd (ubiquinol-8: 2 protons), EC 1.10.3.14
   2 H+ [cytosol] + 0.5 O2 [cytosol] + Ubiquinol-8 [cytosol] → H2O [cytosol] + 2 H+ [extracellular space] + Ubiquinone-8 [cytosol]
   Genes: 1137132.3.1595_19.peg or 1137132.3.1596.peg

3. hydrogenase (ubiquinone-8: 2 protons), EC 1.12.99.6
   Hydrogen [cytosol] + 2 H+ [cytosol] + Ubiquinone-8 [cytosol] → 2 H+ [extracellular space] + Ubiquinol-8 [cytosol]
   Genes: unknown genes and M140OLGA_RS12210 and unknown genes

4. NADH dehydrogenase (ubiquinone-8 ), EC 1.6.5.3
   H+ + NADH + Ubiquinone-8 → NAD+ + Ubiquinol-8  (cytosol)
   Genes: (M140OLGA_RS14545 or M140OLGA_RS14530) or M140OLGA_RS13940

5. Nitrate reductase (Ubiquinol-8), EC 1.7.99.4
   2 H+ [cytosol] + Nitrate [cytosol] + Ubiquinol-8 [cytosol] → H2O [cytosol] + 2 H+ [extracellular space] + Nitrite [cytosol] + Ubiquinone-8 [cytosol]
   Genes: 1137132.3.2148_3.peg or 1137132.3.2149_4.peg or 1137132.3.2150_2.peg or 1137132.3.2151_1.peg

6. nitrite Reductase (NADH), EC 1.7.1.15
   5 H+ + 3 NADH + Nitrite → 2 H2O + 3 NAD+ + Ammonium  (cytosol)
   Genes: 1137132.3.2154_49.peg

7. Nitrite reductase (NADP), EC 1.7.1.4
   5 H+ + 3 NADPH + Nitrite → 2 H2O + 3 NADP+ + Ammonium  (cytosol)
   Genes: 1137132.3.2154_49.peg

8. Cytochrome oxidase, proton pump (Menaquinol), EC 1.10.3.12
   4 H+ [cytosol] + Menaquinol 8 [cytosol] + 0.5 O2 [cytosol] → H2O [cytosol] + 4 H+ [extracellular space] + Menaquinone 8 [cytosol]
   Genes: 1137132.3.1621_12.peg or 1137132.3.1622_11.peg or 1137132.3.1623_9.peg or 1137132.3.1624_10.peg

9. NADH dehydrogenase (menaquinone-8 & 0 protons), EC 1.6.5.3
   H+ + Menaquinone 8 + NADH → Menaquinol 8 + NAD+  (cytosol)
   Genes: (M140OLGA_RS14545 or M140OLGA_RS14530) or M140OLGA_RS13940

10. cytochrome oxidase bd (menaquinol-8: 2 protons), EC 1.10.3.12
   2 H+ [cytosol] + Menaquinol 8 [cytosol] + 0.5 O2 [cytosol] → H2O [cytosol] + 2 H+ [extracellular space] + Menaquinone 8 [cytosol]
   Genes: 1137132.3.1595_19.peg or 1137132.3.1596.peg

11. bio1
   0.0079397 10-Formyltetrahydrofolate + 0.0079397 2-Demethylmenaquinone 8 + 0.0079397 5-Methyltetrahydrofolate + 0.0079397 acyl carrier protein + 0.0018061 Peptidoglycan polymer (n subunits) + 0.0079397 Adenosylcobalamin + 0.0018061 Anteisoheptadecanoyllipoteichoic acid (n=24), linked, unsubstituted + 0.0018061 Anteisoheptadecanoyllipoteichoic acid (n=24), linked, N-acetyl-D-glucosamine + 0.0018061 Anteisoheptadecanoyllipoteichoic acid (n=24), linked, D-alanine substituted + 0.0018061 Anteisoheptadecanoyllipoteichoic acid (n=24), linked, glucose substituted + 0.26756 L-alanine + 0.0079397 S-Adenosyl-L-methionine + 0.1934 L-arginine + 0.14833 L-asparagine + 0.14833 L-aspartate + 41.2914 ATP + 0.0079397 calcium(2+) + 0.0079397 Chloride + 0.0085871 cardiolipin (tetraoctadecanoyl, n-C18:0) + 0.0085871 cardiolipin (14-methyl-hexadecanoyl, anteiso-C17) + 0.0085871 cardiolipin (15-methyl-hexadecanoyl, iso-C17) + 0.0079397 CoA + 0.0079397 Co2+ + 0.026124 CTP + 0.0079397 Cu2+ + 0.056954 L-cysteine + 0.018062 dATP + 0.008816 dCTP + 0.008816 dGTP + DNA replication + 0.018062 dTTP + 0.0079397 FAD + 0.0079397 Fe2+ + 0.0079397 Fe3+ + 0.261 L-glutamine + 0.261 L-glutamate + 0.40933 Glycine + 0.0018061 glycerol teichoic acid (n=45), linked, unsubstituted + 0.0018061 glycerol teichoic acid (n=45), linked, D-ala substituted + 0.0018061 glycerol teichoic acid (n=45), linked, glucose substituted + 0.0079397 Reduced glutathione + 0.042403 GTP + 41.257 H+ + 0.081948 L-histidine + 0.0018061 Isoheptadecanoyllipoteichoic acid (n=24), linked, unsubstituted + 0.0018061 Isoheptadecanoyllipoteichoic acid (n=24), linked, N-acetyl-D-glucosamine + 0.0018061 Isoheptadecanoyllipoteichoic acid (n=24), linked, D-alanine substituted + 0.0018061 Isoheptadecanoyllipoteichoic acid (n=24), linked, glucose substituted + 0.27043 L-isoleucine + 0.0079397 potassium + 0.34746 L-leucine + 0.3237 L-lysine + 0.1135 L-methionine + 0.0079397 magnesium + 0.0079397 Mn2+ + 0.0079397 Menaquinone 8 + 0.0079397 NAD+ + 0.0079397 NADP+ + 0.0085871 phosphatidylethanolamine (dioctadecanoyl, n-C18:0) + 0.0085871 Phosphatidylethanolamine (14-methyl-hexadecanoyl, anteiso-C17) + 0.0085871 Phosphatidylethanolamine (15-methyl-hexadecanoyl, iso-C17) + 0.0085871 Phosphatidylglycerol (dioctadecanoyl, n-C18:0) + 0.0085871 Phosphatidylglycerol (14-methyl-hexadecanoyl, anteiso-C17) + 0.0085871 Phosphatidylglycerol (15-methyl-hexadecanoyl, iso-C17) + 0.17619 L-phenylalanine + 0.0079397 Protoheme + 0.16103 L-proline + Protein biosynthesis + 0.0079397 Putrescine + 0.0079397 Pyridoxal 5-phosphate + 0.0079397 Ubiquinone-8 + 0.0079397 Riboflavin + RNA transcription + 0.21675 L-serine + 0.0079397 Siroheme + 0.0079397 sulfate + 0.0079397 Spermidine + 0.0018061 Stearoyllipoteichoic acid (n=24), linked, unsubstituted + 0.0018061 Stearoyllipoteichoic acid (n=24), linked, N-acetyl-D-glucosamine + 0.0018061 Stearoyllipoteichoic acid (n=24), linked, D-alanine substituted + 0.0018061 Stearoyllipoteichoic acid (n=24), linked, glucose substituted + 0.0018061 minor teichoic acid (acetylgalactosamine glucose phosphate, n=30) + 0.001806 teichuronic acid (GlcA + GalNac, 45 repeating unit) + 0.0079397 5,6,7,8-Tetrahydrofolate + 0.0079397 Thiamine diphosphate + 0.18684 L-threonine + 0.054496 L-tryptophan + 0.11104 L-tyrosine + 0.0018061 Undecaprenyl diphosphate + 0.001806 UDP-D-glucuronate + 0.028225 UTP + 0.30772 L-valine + 0.0079397 Zinc → 0.0072242 Peptidoglycan polymer (n-1 subunits) + 41.257 ADP + 0.0079397 apoprotein + Produced biomass + 0.0079397 Cobinamide + 0.0079397 5,6-Dimethylbenzimidazole + 45.354 H2O + 41.2491 phosphate + 0.1849 Diphosphate  (cytosol)

12. Nitrate reductase (Menaquinol-8), EC 1.7.99.4
   2 H+ [cytosol] + Menaquinol 8 [cytosol] + Nitrate [cytosol] → H2O [cytosol] + 2 H+ [extracellular space] + Menaquinone 8 [cytosol] + Nitrite [cytosol]
   Genes: 1137132.3.2148_3.peg or 1137132.3.2149_4.peg or 1137132.3.2150_2.peg or 1137132.3.2151_1.peg

13. Trimethylamine N-oxide reductase (menaquinol 8), EC 1.6.6.9
   H+ + Menaquinol 8 + Trimethylamine N-oxide → H2O + Menaquinone 8 + trimethylamine  (cytosol)

14. NADH dehydrogenase (demethylmenaquinone-8 & 0 protons), EC 1.6.5.3
   2-Demethylmenaquinone 8 + H+ + NADH → 2-Demethylmenaquinol 8 + NAD+  (cytosol)
   Genes: (M140OLGA_RS14545 or M140OLGA_RS14530) or M140OLGA_RS13940

15. Trimethylamine N-oxide reductase (demethylmenaquinol 8), EC 1.6.6.9
   2-Demethylmenaquinol 8 + H+ + Trimethylamine N-oxide → 2-Demethylmenaquinone 8 + H2O + trimethylamine  (cytosol)